# Cardiolipin Biosynthesis CL(18:2(9Z,12Z)/20:5(5Z,8Z,11Z,14Z,17Z)/20:4(5Z,8Z,11Z,14Z)/20:3(11Z,14Z,17Z)) (SMP0658503)

Organism: Rattus norvegicus
Category: Metabolite Pathway / Metabolic

## Summary
Cardiolipin (CL) is an important component of the inner mitochondrial membrane where it constitutes about 20% of the total lipid composition. It is essential for the optimal function of numerous enzymes that are involved in mitochondrial energy metabolism (Wikipedia). Cardiolipin biosynthesis occurs mainly in the mitochondria, but there also exists an alternative synthesis route for CDP-diacylglycerol that takes place in the endoplasmic reticulum. This second route may supplement this pathway. All membrane-localized enzymes are coloured dark green in the image. First, dihydroxyacetone phosphate (or glycerone phosphate) from glycolysis is used by the cytosolic enzyme glycerol-3-phosphate dehydrogenase [NAD(+)] to synthesize sn-glycerol 3-phosphate. Second, the mitochondrial outer membrane enzyme glycerol-3-phosphate acyltransferase esterifies an acyl-group to the sn-1 position of sn-glycerol 3-phosphate to form 1-acyl-sn-glycerol 3-phosphate (lysophosphatidic acid or LPA). Third, the enzyme 1-acyl-sn-glycerol-3-phosphate acyltransferase converts LPA into phosphatidic acid (PA or 1,2-diacyl-sn-glycerol 3-phosphate) by esterifying an acyl-group to the sn-2 position of the glycerol backbone. PA is then transferred to the inner mitochondrial membrane to continue cardiolipin synthesis. Fourth, magnesium-dependent phosphatidate cytidylyltransferase catalyzes the conversion of PA into CDP-diacylglycerol. Fifth, CDP-diacylglycerol--glycerol-3-phosphate 3-phosphatidyltransferase synthesizes phosphatidylglycerophosphate (PGP). Sixth, phosphatidylglycerophosphatase and protein-tyrosine phosphatase dephosphorylates PGP to form phosphatidylglycerol (PG). Last, cardiolipin synthase catalyzes the synthesis of cardiolipin by transferring a phosphatidyl group from a second CDP-diacylglycerol to PG. It requires a divalent metal cation cofactor.

## References
PMID 15057822, PMID 22673903, PMID 15489334, PMID 15632090